One subsystem of Lactobacillus rhamnosus strain Lrh8 (Tjmoutinho/Lactobacillus), a genome-scale metabolic model of Lacticaseibacillus rhamnosus: 11 reactions and 7 genes.
The model file names no subsystems; reactions are grouped by the subsystem or pathway that their identifiers have in BiGG, VMH, KEGG or MetaCyc, so a group may be only a fragment of its pathway.

1. 5-methyltetrahydrofolate:NADP+ oxidoreductase, EC 1.5.1.20
   NADP + 5-Methyltetrahydrofolate ⇌ NADPH + H+ + 5-10-Methylenetetrahydrofolate  (cytosol)
   Genes: 47715_._138_._peg_._1744

2. 5,10-methylenetetrahydrofolate:NADP+ oxidoreductase, EC 1.5.1.5
   NADP + 5-10-Methylenetetrahydrofolate ⇌ NADPH + 5-10-Methenyltetrahydrofolate  (cytosol)
   Genes: 47715_._138_._peg_._1339 and 47715_._138_._peg_._1339

3. 5,10-Methenyltetrahydrofolate 5-hydrolase(decyclizing), EC 3.5.4.9
   H2O + 5-10-Methenyltetrahydrofolate ⇌ H+ + 10-Formyltetrahydrofolate  (cytosol)
   Genes: 47715_._138_._peg_._663 or (47715_._138_._peg_._1339 and 47715_._138_._peg_._1339)

4. Formate:tetrahydrofolate ligase (ADP-forming), EC 6.3.4.3
   ATP + Formate + Tetrahydrofolate ⇌ ADP + Phosphate + 10-Formyltetrahydrofolate  (cytosol)
   Genes: 47715_._138_._peg_._663

5. rxn03005, EC 2.1.2.2
   2 H+ + Tetrahydrofolate + N-Formyl-GAR ⇌ H2O + 5-10-Methenyltetrahydrofolate + GAR  (cytosol)
   Genes: 47715_._138_._peg_._2806

6. S-Aminomethyldihydrolipoylprotein:(6S)-tetrahydrofolate aminomethyltransferase (ammonia-forming), EC 2.1.2.10
   H2O + 5-10-Methenyltetrahydrofolate ⇌ H+ + 5-Formyltetrahydrofolate  (cytosol)
   Genes: 47715_._138_._peg_._2806

7. 5-Formyltetrahydrofolate:L-glutamate N-formiminotransferase, EC 2.1.2.5
   L-Glutamate + 5-Formyltetrahydrofolate ⇌ H+ + Tetrahydrofolate + N-Formyl-L-glutamate  (cytosol)
   Genes: 47715_._138_._peg_._1326

8. 5,6,7,8-Tetrahydrofolate:NADP+ oxidoreductase, EC 1.5.1.3
   NADP + Tetrahydrofolate ⇌ NADPH + H+ + Dihydrofolate  (cytosol)
   Genes: 47715_._138_._peg_._730

9. Dihydrofolate:NADP+ oxidoreductase, EC 1.5.1.3
   NADP + Dihydrofolate ⇌ NADPH + H+ + Folate  (cytosol)
   Genes: 47715_._138_._peg_._730

10. 5-Formyltetrahydrofolate cyclo-ligase (ADP-forming), EC 6.3.3.2
   ATP + 5-Formyltetrahydrofolate → ADP + Phosphate + 5-10-Methenyltetrahydrofolate  (cytosol)
   Genes: 47715_._138_._peg_._2622

11. 5-methyltetrahydrofolate:NAD+ oxidoreductase, EC 1.5.1.20
   NAD + 5-Methyltetrahydrofolate ⇌ NADH + H+ + 5-10-Methylenetetrahydrofolate  (cytosol)
   Genes: 47715_._138_._peg_._1744

Subsystem: One carbon pool by folate